One subsystem of Eubacterium siraeum DSM 15702 (cgj-tang/MAMBO_MCMC_run), a genome-scale metabolic model of [Eubacterium] siraeum DSM 15702: 41 reactions and 36 genes.
The model file names no subsystems; reactions are grouped by the subsystem or pathway that their identifiers have in BiGG, VMH, KEGG or MetaCyc, so a group may be only a fragment of its pathway.

- L-arabinose [extracellular] + ATP [cytosol] + Water [cytosol] => ADP [cytosol] + L-arabinose [cytosol] + proton [cytosol] + hydrogenphosphate [cytosol]. L-arabinose transport via ABC system (EC 3.6.3.17), encoded by 0000000.0.peg.1024 [g66].
- L-asparagine [extracellular] + proton [extracellular] <=> L-asparagine [cytosol] + proton [cytosol]. L-asparagine reversible transport via proton symport, no gene assigned.
- L-aspartate(1-) [extracellular] + proton [extracellular] <=> L-aspartate(1-) [cytosol] + proton [cytosol]. L-aspartate reversible transport via proton symport, no gene assigned.
- ATP [cytosol] + Cadmium [cytosol] + Water [cytosol] => ADP [cytosol] + Cadmium [extracellular] + proton [cytosol] + hydrogenphosphate [cytosol]. cadmium transport out via ABC system (EC 3.6.3.3, 3.6.3.46), encoded by 0000000.0.peg.1363 [g101] or 0000000.0.peg.1957 [g102] or 0000000.0.peg.280 [g103].
- ATP [cytosol] + cellobiose [extracellular] + Water [cytosol] => ADP [cytosol] + cellobiose [cytosol] + proton [cytosol] + hydrogenphosphate [cytosol]. Cellobiose transport via ATP transporter, no gene assigned.
- Co2+ [cytosol] <=> Co2+ [extracellular]. cobalt transport in/out via permease (no H+), encoded by 0000000.0.peg.2235 [g108].
- ATP [cytosol] + Fe2+ [extracellular] + Water [cytosol] => ADP [cytosol] + Fe2+ [cytosol] + proton [cytosol] + hydrogenphosphate [cytosol]. iron (II) transport via ABC system, encoded by (0000000.0.peg.1435 [g157] and 0000000.0.peg.989 [g158]) or 0000000.0.peg.1536 [g159].
- ATP [cytosol] + Fe3+ [extracellular] + Water [cytosol] => ADP [cytosol] + Fe3+ [cytosol] + proton [cytosol] + hydrogenphosphate [cytosol]. iron (III) transport via ABC system (EC 3.6.3.30), no gene assigned.
- D-Fructose [extracellular] + Phosphoenolpyruvate [cytosol] => D-Fructose 1-phosphate [cytosol] + pyruvate [cytosol]. D-fructose transport via PEP:Pyr PTS, encoded by (0000000.0.peg.1366 [g164] and 0000000.0.peg.1367 [g165] and 0000000.0.peg.1368 [g166]) or (0000000.0.peg.1366 [g164] and 0000000.0.peg.1368 [g166] and 0000000.0.peg.224 [g167]).
- ATP [cytosol] + D-glucose [extracellular] + Water [cytosol] => ADP [cytosol] + D-glucose [cytosol] + proton [cytosol] + hydrogenphosphate [cytosol]. D-glucose transport via ABC system (EC 3.6.3.17), encoded by 0000000.0.peg.1024 [g66].
- ATP [cytosol] + L-glutamine [extracellular] + Water [cytosol] => ADP [cytosol] + L-glutamine [cytosol] + proton [cytosol] + hydrogenphosphate [cytosol]. L-glutamine transport via ABC system (EC 3.6.3.21), encoded by 0000000.0.peg.29 [g198].
- ATP [cytosol] + L-glutamate(1-) [extracellular] + Water [cytosol] => ADP [cytosol] + L-glutamate(1-) [cytosol] + proton [cytosol] + hydrogenphosphate [cytosol]. L-glutamate transport via ABC system (EC 3.6.3.21), encoded by 0000000.0.peg.665 [g208].
- ATP [cytosol] + Gly-Cys [extracellular] + Water [cytosol] => ADP [cytosol] + Gly-Cys [cytosol] + proton [cytosol] + hydrogenphosphate [cytosol]. Gly-Cys ABC transporter, encoded by 0000000.0.peg.1277 [g54].
- ATP [cytosol] + Glycyl-L-tyrosine [extracellular] + Water [cytosol] => ADP [cytosol] + Glycyl-L-tyrosine [cytosol] + proton [cytosol] + hydrogenphosphate [cytosol]. Glycyl-L-tyrosine transport via ABC system, encoded by 0000000.0.peg.1277 [g54].
- Hydrogen [cytosol] <=> Hydrogen [extracellular]. hydrogen transport, no gene assigned.
- proton [extracellular] + L-histidine [extracellular] <=> proton [cytosol] + L-histidine [cytosol]. L-histidine reversible transport via proton symport, no gene assigned.
- ATP [cytosol] + Water [cytosol] + L-isoleucine [extracellular] => ADP [cytosol] + proton [cytosol] + L-isoleucine [cytosol] + hydrogenphosphate [cytosol]. L-isoleucine transport via ABC system, encoded by (0000000.0.peg.1227 [g236] and 0000000.0.peg.1228 [g237] and 0000000.0.peg.1229 [g238] and 0000000.0.peg.1230 [g239] and 0000000.0.peg.1231 [g240]) or 0000000.0.peg.2070 [g241].
- Isoprene [extracellular] <=> Isoprene [cytosol]. Isoprene diffusion, no gene assigned.
- ATP [cytosol] + Water [cytosol] + L-leucine [extracellular] => ADP [cytosol] + proton [cytosol] + L-leucine [cytosol] + hydrogenphosphate [cytosol]. L-leucine transport via ABC system, encoded by (0000000.0.peg.1227 [g236] and 0000000.0.peg.1228 [g237] and 0000000.0.peg.1229 [g238] and 0000000.0.peg.1230 [g239] and 0000000.0.peg.1231 [g240]) or 0000000.0.peg.2070 [g241].
- ATP [cytosol] + Water [cytosol] + Maltohexaose [extracellular] => ADP [cytosol] + proton [cytosol] + Maltohexaose [cytosol] + hydrogenphosphate [cytosol]. maltohexaose transport via ABC system, encoded by 0000000.0.peg.1102 [g266] or (0000000.0.peg.92 [g267] and 0000000.0.peg.93 [g268] and 0000000.0.peg.94 [g269]).
- ATP [cytosol] + Water [cytosol] + maltotriose [extracellular] => ADP [cytosol] + proton [cytosol] + maltotriose [cytosol] + hydrogenphosphate [cytosol]. Maltotriose transport via ABC system (EC 3.6.3), encoded by 0000000.0.peg.1102 [g266] and 0000000.0.peg.92 [g267] and 0000000.0.peg.93 [g268] and 0000000.0.peg.94 [g269].
- ATP [cytosol] + Water [cytosol] + Maltose [extracellular] => ADP [cytosol] + proton [cytosol] + Maltose [cytosol] + hydrogenphosphate [cytosol]. maltose transport via ABC system (EC 3.6.3.19), encoded by 0000000.0.peg.1024 [g66] or (0000000.0.peg.1102 [g266] and 0000000.0.peg.92 [g267] and 0000000.0.peg.93 [g268] and 0000000.0.peg.94 [g269]).
- ATP [cytosol] + Water [cytosol] + D-Methionine [extracellular] => ADP [cytosol] + proton [cytosol] + D-Methionine [cytosol] + hydrogenphosphate [cytosol]. D-methionine transport via ABC system, encoded by 0000000.0.peg.676 [g276] and 0000000.0.peg.677 [g277].
- ATP [cytosol] + Water [cytosol] + L-Methionine Sulfoxide [extracellular] => ADP [cytosol] + proton [cytosol] + L-Methionine Sulfoxide [cytosol] + hydrogenphosphate [cytosol]. L-methionine S-oxide transport via ABC system, encoded by 0000000.0.peg.676 [g276] and 0000000.0.peg.677 [g277].
- ATP [cytosol] + Water [cytosol] + L-methionine-R-sulfoxide [extracellular] => ADP [cytosol] + proton [cytosol] + L-methionine-R-sulfoxide [cytosol] + hydrogenphosphate [cytosol]. L-methionine R-oxide transport via ABC system, encoded by 0000000.0.peg.676 [g276] and 0000000.0.peg.677 [g277].
- ATP [cytosol] + Water [cytosol] + L-methionine [extracellular] => ADP [cytosol] + proton [cytosol] + L-methionine [cytosol] + hydrogenphosphate [cytosol]. L-methionine transport via ABC system, encoded by 0000000.0.peg.676 [g276] and 0000000.0.peg.677 [g277].
- ATP [cytosol] + Water [cytosol] + Mn2+ [extracellular] => ADP [cytosol] + proton [cytosol] + Mn2+ [cytosol] + hydrogenphosphate [cytosol]. manganese transport via ABC system (EC 3.6.3.35), no gene assigned.
- Nitrite [cytosol] + Nitrate [extracellular] => Nitrite [extracellular] + Nitrate [cytosol]. nitrate transport in via nitrite antiport, no gene assigned.
- proton [extracellular] + L-phenylalanine [extracellular] <=> proton [cytosol] + L-phenylalanine [cytosol]. L-phenylalanine reversible transport via proton symport, no gene assigned.
- ATP [cytosol] + Water [cytosol] + hydrogenphosphate [extracellular] => ADP [cytosol] + proton [cytosol] + 2 hydrogenphosphate [cytosol]. phosphate transport via ABC system (EC 3.6.3.27), encoded by 0000000.0.peg.1543 [g330] and 0000000.0.peg.1544 [g331] and 0000000.0.peg.1545 [g332] and 0000000.0.peg.1546 [g333].
- 3 Sodium [extracellular] + hydrogenphosphate [extracellular] <=> 3 Sodium [cytosol] + hydrogenphosphate [cytosol]. phosphate transport in/out via three Na+ symporter, encoded by 0000000.0.peg.1509 [g334].
- proton [extracellular] + sulfate [extracellular] <=> proton [cytosol] + sulfate [cytosol]. sulfate transport in via proton symport, encoded by 0000000.0.peg.1109 [g378].
- proton [extracellular] + L-threonine [extracellular] <=> proton [cytosol] + L-threonine [cytosol]. L-threonine reversible transport via proton symport, no gene assigned.
- proton [extracellular] + L-tryptophan [extracellular] <=> proton [cytosol] + L-tryptophan [cytosol]. L-tryptophan reversible transport via proton symport, no gene assigned.
- proton [extracellular] + L-tyrosine [extracellular] <=> proton [cytosol] + L-tyrosine [cytosol]. L-tyrosine reversible transport via proton symport, no gene assigned.
- ATP [cytosol] + Water [cytosol] + L-valine [extracellular] => ADP [cytosol] + proton [cytosol] + hydrogenphosphate [cytosol] + L-valine [cytosol]. L-valine transport via ABC system, encoded by (0000000.0.peg.1227 [g236] and 0000000.0.peg.1228 [g237] and 0000000.0.peg.1229 [g238] and 0000000.0.peg.1230 [g239] and 0000000.0.peg.1231 [g240]) or 0000000.0.peg.2070 [g241].
- ATP [cytosol] + Water [cytosol] + Zinc [extracellular] => ADP [cytosol] + proton [cytosol] + hydrogenphosphate [cytosol] + Zinc [cytosol]. zinc transport via ABC system (EC 3.6.3.5), encoded by 0000000.0.peg.929 [g424] and 0000000.0.peg.930 [g425] and 0000000.0.peg.931 [g426].
- ATP [cytosol] + Cu2+ [extracellular] + Water [cytosol] => ADP [cytosol] + Cu2+ [cytosol] + proton [cytosol] + hydrogenphosphate [cytosol]. Copper transport via ABC system (EC 3.6.3.4), encoded by 0000000.0.peg.1363 [g101] or 0000000.0.peg.1957 [g102] or 0000000.0.peg.280 [g103].
- ATP [cytosol] + Cu2+ [cytosol] + Water [cytosol] => ADP [cytosol] + Cu2+ [extracellular] + proton [cytosol] + hydrogenphosphate [cytosol]. Copper export via ATPase (EC 3.6.3, 3.6.3.4), encoded by 0000000.0.peg.1363 [g101] or 0000000.0.peg.1957 [g102] or 0000000.0.peg.280 [g103].
- ATP [cytosol] + Water [cytosol] + magnesium [extracellular] => ADP [cytosol] + proton [cytosol] + magnesium [cytosol] + hydrogenphosphate [cytosol]. magnesium transport via ABC system (EC 3.6.3.2), no gene assigned.
- magnesium [cytosol] <=> magnesium [extracellular]. magnesium transport in/out via permease (no H+), encoded by 0000000.0.peg.2235 [g108].

Subsystem: Transport